Pathway: Biosynthesis of nucleotide sugars - Francisella tularensis subsp. novicida F6168
KEGG pathway ftd01250
Organism: Francisella tularensis subsp. novicida F6168 (Prokaryotes > Bacteria > other Gammaproteobacteria > Francisella)
Projected from a reference pathway through KEGG orthologs, so not all of it need apply to this organism.
Class: Pathway map

## UDP-MurNAc biosynthesis, Fru-6P => UDP-MurNAc (module M00995, complete in this genome)
(1) D-Fructose 6-phosphate => D-Glucosamine 6-phosphate. L-Glutamine + D-Fructose 6-phosphate <=> L-Glutamate + D-Glucosamine 6-phosphate (R00768, EC 2.6.1.16). Catalysed by glutamine---fructose-6-phosphate transaminase (isomerizing): AS84_1442, glmS (AS84_201).
(2) D-Glucosamine 6-phosphate => alpha-D-Glucosamine 1-phosphate. alpha-D-Glucosamine 1-phosphate <=> D-Glucosamine 6-phosphate (R02060, EC 5.4.2.10). Catalysed by phosphoglucosamine mutase: glmM (AS84_858).
(3) alpha-D-Glucosamine 1-phosphate => N-Acetyl-alpha-D-glucosamine 1-phosphate. Acetyl-CoA + alpha-D-Glucosamine 1-phosphate <=> CoA + N-Acetyl-alpha-D-glucosamine 1-phosphate (R05332, EC 2.3.1.157). Catalysed by bifunctional UDP-N-acetylglucosamine pyrophosphorylase / glucosamine-1-phosphate N-acetyltransferase: glmU (AS84_202).
(4) N-Acetyl-alpha-D-glucosamine 1-phosphate => UDP-N-acetyl-alpha-D-glucosamine. UTP + N-Acetyl-alpha-D-glucosamine 1-phosphate <=> Diphosphate + UDP-N-acetyl-alpha-D-glucosamine (R00416, EC 2.7.7.23). Catalysed by bifunctional UDP-N-acetylglucosamine pyrophosphorylase / glucosamine-1-phosphate N-acetyltransferase: glmU.
(5) UDP-N-acetyl-alpha-D-glucosamine => UDP-N-acetyl-3-(1-carboxyvinyl)-D-glucosamine. Phosphoenolpyruvate + UDP-N-acetyl-alpha-D-glucosamine <=> UDP-N-acetyl-3-(1-carboxyvinyl)-D-glucosamine + Orthophosphate (R00660, EC 2.5.1.7). Catalysed by UDP-N-acetylglucosamine 1-carboxyvinyltransferase: AS84_250.
(6) UDP-N-acetyl-3-(1-carboxyvinyl)-D-glucosamine => UDP-N-acetylmuramate. UDP-N-acetylmuramate + NAD+ <=> UDP-N-acetyl-3-(1-carboxyvinyl)-D-glucosamine + NADH + H+ (R03191, EC 1.3.1.98). Catalysed by UDP-N-acetylmuramate dehydrogenase: murB (AS84_249). Alternatively: UDP-N-acetylmuramate + NADP+ <=> UDP-N-acetyl-3-(1-carboxyvinyl)-D-glucosamine + NADPH + H+ (R03192, EC 1.3.1.98). Catalysed by UDP-N-acetylmuramate dehydrogenase: murB.

## CMP-KDO biosynthesis, ribulose-5P => CMP-KDO (module M00063, complete in this genome)
(1) D-Ribulose 5-phosphate => D-Arabinose 5-phosphate. D-Arabinose 5-phosphate <=> D-Ribulose 5-phosphate (R01530, EC 5.3.1.13). Catalysed by arabinose-5-phosphate isomerase: AS84_1289.
(2) D-Arabinose 5-phosphate => 3-Deoxy-D-manno-octulosonate 8-phosphate. 3-Deoxy-D-manno-octulosonate 8-phosphate + Orthophosphate <=> Phosphoenolpyruvate + D-Arabinose 5-phosphate + H2O (R03254, EC 2.5.1.55). Catalysed by 2-dehydro-3-deoxyphosphooctonate aldolase (KDO 8-P synthase): kdsA (AS84_65).
(3) 3-Deoxy-D-manno-octulosonate 8-phosphate => 3-Deoxy-D-manno-octulosonate. 3-Deoxy-D-manno-octulosonate 8-phosphate + H2O <=> 3-Deoxy-D-manno-octulosonate + Orthophosphate (R03350, EC 3.1.3.45). Catalysed by 3-deoxy-D-manno-octulosonate 8-phosphate phosphatase (KDO 8-P phosphatase): AS84_1673.
(4) 3-Deoxy-D-manno-octulosonate => CMP-3-deoxy-D-manno-octulosonate. CTP + 3-Deoxy-D-manno-octulosonate <=> Diphosphate + CMP-3-deoxy-D-manno-octulosonate (R03351, EC 2.7.7.38). Catalysed by 3-deoxy-manno-octulosonate cytidylyltransferase (CMP-KDO synthetase): kdsB (AS84_1859).

## UDP-L-FucNAc biosynthesis, UDP-GlcNAc => UDP-L-FucNAc (module M00923, complete in this genome)
(1) UDP-N-acetyl-alpha-D-glucosamine => UDP-2-acetamido-2,6-dideoxy-beta-L-arabino-hexos-4-ulose. UDP-N-acetyl-alpha-D-glucosamine <=> UDP-2-acetamido-2,6-dideoxy-beta-L-arabino-hexos-4-ulose + H2O (R09697, EC 4.2.1.115). Catalysed by UDP-N-acetylglucosamine 4,6-dehydratase: AS84_1078.
(2) UDP-2-acetamido-2,6-dideoxy-beta-L-arabino-hexos-4-ulose <=> UDP-2-acetamido-2,6-dideoxy-beta-L-lyxo-4-hexulose (R12553, EC 1.1.1.367). Catalysed by UDP-2-acetamido-2,6-beta-L-arabino-hexul-4-ose reductase: AS84_1079.
(3) UDP-2-acetamido-2,6-dideoxy-beta-L-lyxo-4-hexulose => UDP-2-acetamido-2,6-dideoxy-beta-L-talose. UDP-2-acetamido-2,6-dideoxy-beta-L-lyxo-4-hexulose + NADPH + H+ <=> UDP-2-acetamido-2,6-dideoxy-beta-L-talose + NADP+ (R12552, EC 1.1.1.367). Catalysed by UDP-2-acetamido-2,6-beta-L-arabino-hexul-4-ose reductase: AS84_1079.
(4) UDP-2-acetamido-2,6-dideoxy-beta-L-talose <=> UDP-N-acetyl-beta-L-fucosamine (R10676, EC 5.1.3.28). Catalysed by UDP-N-acetyl-L-fucosamine synthase: AS84_1080.

## UDP-Glc biosynthesis, Glc => UDP-Glc (module M00549, complete in this genome)
(1) alpha-D-Glucose => alpha-D-Glucose 6-phosphate. ATP + alpha-D-Glucose <=> ADP + alpha-D-Glucose 6-phosphate (R01786, EC 2.7.1.2). Catalysed by glucokinase: AS84_1730, AS84_58, AS84_59.
(2) alpha-D-Glucose 6-phosphate => D-Glucose 1-phosphate. D-Glucose 1-phosphate <=> alpha-D-Glucose 6-phosphate (R00959, EC 5.4.2.2). Catalysed by phosphoglucomutase: pgm (AS84_172).
(3) D-Glucose 1-phosphate => UDP-glucose. UTP + D-Glucose 1-phosphate <=> Diphosphate + UDP-glucose (R00289, EC 2.7.7.9). Catalysed by UTP--glucose-1-phosphate uridylyltransferase: galU (AS84_1814).

## GDP-Man biosynthesis, Fru-6P => GDP-Man (module M01000, complete in this genome)
(1) D-Fructose 6-phosphate <=> D-Mannose 6-phosphate. D-Mannose 6-phosphate <=> D-Fructose 6-phosphate (R00772, EC 5.3.1.8). Catalysed by mannose-6-phosphate isomerase: AS84_292.
(2) D-Mannose 6-phosphate <=> D-Mannose 1-phosphate (R01818, EC 5.4.2.8). Catalysed by phosphomannomutase: AS84_1093.
(3) D-Mannose 1-phosphate => GDP-mannose. GTP + D-Mannose 1-phosphate <=> Diphosphate + GDP-mannose (R00885, EC 2.7.7.13). Catalysed by mannose-1-phosphate guanylyltransferase: AS84_1092.

## UDP-Gal biosynthesis, Gal => UDP-Gal (module M00554, complete in this genome)
(1) alpha-D-Galactose => alpha-D-Galactose 1-phosphate. ATP + alpha-D-Galactose <=> ADP + alpha-D-Galactose 1-phosphate (R01092, EC 2.7.1.6). Catalysed by galactokinase: galK (AS84_1858).
(2) alpha-D-Galactose 1-phosphate => UDP-alpha-D-galactose. UDP-glucose + alpha-D-Galactose 1-phosphate <=> D-Glucose 1-phosphate + UDP-alpha-D-galactose (R00955, EC 2.7.7.12). Catalysed by UDPglucose--hexose-1-phosphate uridylyltransferase: galT (AS84_1856).

## GDP-L-Fuc biosynthesis, GDP-Man => GDP-L-Fuc (module M01016, complete in this genome)
(1) GDP-mannose => GDP-4-dehydro-6-deoxy-D-mannose. GDP-mannose <=> GDP-4-dehydro-6-deoxy-D-mannose + H2O (R00888, EC 4.2.1.47). Catalysed by GDPmannose 4,6-dehydratase: gmd (AS84_1301).
(2) GDP-4-dehydro-6-deoxy-D-mannose => GDP-L-fucose. GDP-L-fucose + NADP+ <=> GDP-4-dehydro-6-deoxy-D-mannose + NADPH + H+ (R05692, EC 1.1.1.271). Catalysed by GDP-L-fucose synthase: fcl (AS84_1302).

## dTDP-L-Rha biosynthesis, Glc-1P => dTDP-L-Rha (module M00793, partly present)
(1) D-Glucose 1-phosphate => dTDP-glucose. dTTP + D-Glucose 1-phosphate <=> Diphosphate + dTDP-glucose (R02328, EC 2.7.7.24). Catalysed by glucose-1-phosphate thymidylyltransferase: rfbA (AS84_1089).
(2) dTDP-glucose => dTDP-4-oxo-6-deoxy-D-glucose. dTDP-glucose <=> dTDP-4-oxo-6-deoxy-D-glucose + H2O (R06513, EC 4.2.1.46). Catalysed by dTDP-glucose 4,6-dehydratase: rfbB (AS84_1091).
(3) dTDP-4-oxo-6-deoxy-D-glucose => dTDP-4-dehydro-beta-L-rhamnose. Reaction R06514. No gene is listed for this step.
(4) dTDP-4-dehydro-beta-L-rhamnose => dTDP-L-rhamnose. Reaction R02777. No gene is listed for this step.

## Further reactions
UDP-N-acetyl-alpha-D-glucosamine => UDP-2-acetamido-4-dehydro-2,6-dideoxyglucose. UDP-N-acetyl-alpha-D-glucosamine <=> UDP-2-acetamido-4-dehydro-2,6-dideoxyglucose + H2O (R10266, EC 4.2.1.135). Catalysed by UDP-N-acetylglucosamine 4,6-dehydratase: AS84_1074.
Sedoheptulose 7-phosphate <=> D-glycero-beta-D-manno-Heptose 7-phosphate (R05645, EC 5.3.1.28). Catalysed by D-sedoheptulose 7-phosphate isomerase: gmhA (AS84_610).
Sedoheptulose 7-phosphate <=> D-glycero-alpha-D-manno-Heptose 7-phosphate (R09769, EC 5.3.1.28). Catalysed by D-sedoheptulose 7-phosphate isomerase: gmhA.
1,6-Anhydro-N-acetyl-beta-muramate => N-Acetylmuramic acid 6-phosphate. ATP + 1,6-Anhydro-N-acetyl-beta-muramate + H2O <=> ADP + N-Acetylmuramic acid 6-phosphate (R12755, EC 2.7.1.170). Catalysed by anhydro-N-acetylmuramic acid kinase: AS84_1187.
UDP-glucose => UDP-glucuronate. UDP-glucose + H2O + 2 NAD+ <=> UDP-glucuronate + 2 NADH + 2 H+ (R00286, EC 1.1.1.22). Catalysed by UDPglucose 6-dehydrogenase: AS84_1296.
UDP-glucose <=> UDP-alpha-D-galactose (R00291, EC 5.1.3.2). Catalysed by UDP-glucose 4-epimerase: galE (AS84_1292), AS84_1297.
D-Glucose 1-phosphate => ADP-glucose. ATP + D-Glucose 1-phosphate <=> Diphosphate + ADP-glucose (R00948, EC 2.7.7.27). Catalysed by glucose-1-phosphate adenylyltransferase: glgC (AS84_171).
alpha-D-Glucose 6-phosphate <=> D-Fructose 6-phosphate (R13199, EC 5.3.1.9). Catalysed by glucose-6-phosphate isomerase: pgi (AS84_5).
D-Fructose => D-Fructose 6-phosphate. ATP + D-Fructose <=> ADP + D-Fructose 6-phosphate (R00760, EC 2.7.1.4). Catalysed by fructokinase: AS84_22.

## Modules complete in this genome
CMP-KDO biosynthesis, ribulose-5P => CMP-KDO (M00063)
UDP-Glc biosynthesis, Glc => UDP-Glc (M00549)
UDP-Gal biosynthesis, Gal => UDP-Gal (M00554)
UDP-L-FucNAc biosynthesis, UDP-GlcNAc => UDP-L-FucNAc (M00923)
UDP-GlcNAc biosynthesis, prokaryotes, Fru-6P => UDP-GlcNAc (M00909)
UDP-MurNAc biosynthesis, Fru-6P => UDP-MurNAc (M00995)
GDP-L-Fuc biosynthesis, GDP-Man => GDP-L-Fuc (M01016)
GDP-Man biosynthesis, Fru-6P => GDP-Man (M01000)
